Alanine and aspartate metabolism in Enterococcus faecium E2560
Subsystem of AGORA2 Enterococcus faecium E2560, a genome-scale metabolic model of Enterococcus faecium E2560, version 2.01. It holds 6 reactions and 8 genes.

reaction | equation | compartment | EC | gene rule | PMID
ALAR: Alanine Racemase | L-alanine <-> D-alanine | cytosol | 5.1.1.1 | 1138933.3.1336.peg | -
ALAALA: D-alanine--D-alanine ligase (EC 6.3.2.4) | 2 D-alanine + ATP -> ADP + D-Alanyl-D-alanine + H+ + phosphate | cytosol | 6.3.2.4 | - | -
ARGSL: Argininosuccinate Lyase | N(omega)-(L-Arginino)succinate <-> L-arginine + Fumarate | cytosol | 4.3.2.1 | 1138933.3.983_25.peg | -
ASNS1: Asparagine Synthase (Glutamine-Hydrolysing) | L-aspartate + ATP + L-glutamine + H2O -> AMP + L-asparagine + L-glutamate + H+ + Diphosphate | cytosol | 6.3.5.4 | 1138933.3.457_11.peg | -
r0127: L-Asparagine Amidohydrolase / Cyanoamino Acid Metabolism / Nitrogen Metabolism Ec:3.5.1.1 Ec:3.5.1.38 | L-asparagine + H2O -> L-aspartate + Ammonium | cytosol | 3.5.1.38 | 1138933.3.9_15.peg | -
ASPTA: Aspartate Transaminase | 2-Oxoglutarate + L-aspartate <-> L-glutamate + Oxaloacetate | cytosol | 2.6.1.1 | 1138933.3.161.peg or 1138933.3.1654.peg or 1138933.3.2106.peg or 1138933.3.325.peg | -

Genes: 1138933.3.1336.peg, 1138933.3.983_25.peg, 1138933.3.457_11.peg, 1138933.3.161.peg, 1138933.3.1654.peg, 1138933.3.2106.peg, 1138933.3.325.peg, 1138933.3.9_15.peg